Propanoate metabolism in Bacteroides finegoldii DSM 17565
Subsystem of . (ModelSEED/MicrobiomeNotebooks), a genome-scale metabolic model of Bacteroides finegoldii DSM 17565. It holds 8 reactions and 9 genes.
The model file names no subsystems; reactions are grouped by the subsystem or pathway that their identifiers have in BiGG, VMH, KEGG or MetaCyc, so a group may be only a fragment of its pathway.

reaction | equation | compartment | EC | gene rule | PMID
(S)-methylmalonyl-CoA carboxy-lyase (propanoyl-CoA-forming) | H+ + D-methylmalonyl-CoA → CO2 + Propionyl-CoA | cytosol | 4.1.1.41, 4.1.1.94, 7.2.4.3 | DLBDDB_19215 and DLBDDB_19230 | -
propanoyl-CoA:phosphate propanoyltransferase | Phosphate + Propionyl-CoA ⇌ CoA + Propionyl phosphate | cytosol | 2.3.1.-, 2.3.1.222, 2.3.1.8 | DLBDDB_01420 | -
glycerone-phosphate phosphate-lyase (methylglyoxal-forming) | Glycerone-phosphate → Phosphate + 2-Oxopropanal | cytosol | 4.2.3.3 | DLBDDB_00035 or DLBDDB_08280 | -
aldose reductase (methylglyoxal) | NADPH + H+ + 2-Oxopropanal ⇌ NADP + Acetol | cytosol | 1.1.1.- | DLBDDB_11835 | -
Propionyladenylate:CoA propionyltransferase | CoA + Propionyladenylate → AMP + H+ + Propionyl-CoA | cytosol | 6.2.1.1, 6.2.1.17 | DLBDDB_01035 | -
Propane-1,2-diol:NAD+ oxidoreductase | NAD + 1,2-Propanediol ⇌ NADH + H+ + L-Lactaldehyde | cytosol | 1.1.1.77 | DLBDDB_00970 | -
Propane-1,3-diol:NAD+ 1-oxidoreductase | NADH + H+ + Propanal ⇌ NAD + Optal | cytosol | 1.1.1.1, 1.1.1.202 | DLBDDB_11835 | -
2-oxobutanoate:ferredoxin 2-oxidoreductase (CoA-propanoylating) | CoA + 2-Oxobutyrate + 2 Oxidizedferredoxin → CO2 + H+ + Propionyl-CoA + 2 Reducedferredoxin | cytosol | 1.2.7.1, 1.2.7.2 | DLBDDB_19365 | -